Ubiquinone and other terpenoid-quinone biosynthesis in Limosilactobacillus reuteri
Subsystem of Lactobacillus reuteri strain 111b (Tjmoutinho/Lactobacillus), a genome-scale metabolic model of Limosilactobacillus reuteri. It holds 10 reactions and 5 genes.
The model file names no subsystems; reactions are grouped by the subsystem or pathway that their identifiers have in BiGG, VMH, KEGG or MetaCyc, so a group may be only a fragment of its pathway.

- 2-Oxoglutarate + L-Tyrosine ⇌ L-Glutamate + p-hydroxyphenylpyruvate in the cytosol. L-Tyrosine:2-oxoglutarate aminotransferase (EC 2.6.1.1, 2.6.1.5, 2.6.1.57), encoded by 1598_._333_._peg_._17 or 1598_._333_._peg_._802.
- SHCHC → H2O + Succinylbenzoate in the cytosol. (1R,6R)-6-hydroxy-2-succinylcyclohexa-2,4-diene-1-carboxylate hydrolyase (2-succinylbenzoate-forming) (EC 4.2.1.113), encoded by 1598_._333_._peg_._541.
- ATP + CoA + Succinylbenzoate → PPi + AMP + H+ + Succinylbenzoyl-CoA in the cytosol. O-Succinylbenzoate:CoA ligase (AMP-forming) (EC 6.2.1.26), encoded by 1598_._333_._peg_._1840.
- H+ + Succinylbenzoyl-CoA → H2O + 1,4-Dihydroxy-2-naphthoyl-CoA in the cytosol. 4-(2-carboxyphenyl)-4-oxobutanoyl-CoA dehydratase (cyclizing) (EC 4.1.3.36), encoded by 1598_._333_._peg_._1841.
- S-Adenosyl-L-methionine + 2-Octaprenyl-6-hydroxyphenol → S-Adenosyl-homocysteine + H+ + 2-Octaprenyl-6-methoxyphenol in the cytosol. S-adenosyl-L-methionine:3-(all-trans-octaprenyl)benzene-1,2-diol 2-O-methyltransferase (EC 2.1.1.222), no gene assigned.
- 4-Hydroxybenzoate + Farnesylfarnesylgeraniol → PPi + H+ + 3-Octaprenyl-4-hydroxybenzoate in the cytosol. all-trans-octaprenyl-diphosphate:4-hydroxybenzoate 3-octaprenyltransferase (EC 2.5.1.-, 2.5.1.39), no gene assigned.
- H+ + 3-Octaprenyl-4-hydroxybenzoate → CO2 + 2-Octaprenylphenol in the cytosol. 3-octaprenyl-4-hydroxybenzoate carboxy-lyase (EC 4.1.1.-), no gene assigned.
- S-Adenosyl-L-methionine + 2-Octaprenyl-6-methoxy-1,4-benzoquinone → S-Adenosyl-homocysteine + H+ + 2-Octaprenyl-3-methyl-6-methoxy-1,4-benzoquinone in the cytosol. rxn03397_c (EC 2.1.1.201), no gene assigned.
- NADPH + O2 + H+ + 2-Octaprenyl-3-methyl-6-methoxy-1,4-benzoquinone → H2O + NADP + 2-Octaprenyl-3-methyl-5-hydroxy-6-methoxy-1,4-benzoquinone in the cytosol. 2-Octaprenyl-3-methyl-6-methoxy-1,4-benzoquinone ,NADPH2:oxygen oxidoreductase (EC 1.14.13.-), no gene assigned.
- S-Adenosyl-L-methionine + 2-Octaprenyl-3-methyl-5-hydroxy-6-methoxy-1,4-benzoquinone → S-Adenosyl-homocysteine + H+ + Ubiquinone-8 in the cytosol. 3-demethylubiquinone-9 3-o-methyltransferase (EC 2.1.1.64), no gene assigned.